One subsystem of filtered-Reactions.tbl (DriesClose/Validation-PaRMMoSaHN), a genome-scale metabolic model of an organism or community that the file does not name: 24 reactions and 23 genes.

- H2O + ATP -> Phosphate + H+ + ADP in the cytosol. ATP phosphohydrolase (protein-secreting) (EC 7.1.2.2, 3.6.3.14), encoded by (KDHFCO_10065 and KDHFCO_10075) or KDHFCO_01420 or KDHFCO_01425 or KDHFCO_01725 or KDHFCO_01730 or KDHFCO_06260 or KDHFCO_06265 or KDHFCO_06510 or KDHFCO_08035 or KDHFCO_08250 or KDHFCO_08415 or KDHFCO_09605 or KDHFCO_09630 or KDHFCO_09810 or KDHFCO_09815 or KDHFCO_10050 or KDHFCO_10265.
- H2O + UTP -> Phosphate + H+ + UDP in the cytosol. UTP phosphohydrolase (EC 3.6.1.15), encoded by KDHFCO_08035.
- H2O + GTP -> Phosphate + H+ + GDP in the cytosol. GTP phosphohydrolase (vesicle-releasing) (EC 3.6.1.15), encoded by KDHFCO_08035.
- H2O + CTP -> Phosphate + H+ + CDP in the cytosol. CTP phosphohydrolase (EC 3.6.1.15), encoded by KDHFCO_08035.
- CDP + trdrd -> H2O + dCDP + trdox in the cytosol. 2'-Deoxycytidine diphosphate:oxidized-thioredoxin 2'-oxidoreductase (EC 1.17.4.1), encoded by KDHFCO_08005 and KDHFCO_08010.
- H2O + trdox + 2'-Deoxyribonucleoside diphosphate <-> trdrd + Ribonucleoside diphosphate in the cytosol. 2'-Deoxyribonucleoside diphosphate:oxidized-thioredoxin 2'-oxidoreductase (EC 1.17.4.1), encoded by KDHFCO_08005 and KDHFCO_08010.
- ADP + trdrd -> H2O + dADP + trdox in the cytosol. 2'-Deoxyadenosine 5'-diphosphate:oxidized-thioredoxin 2'-oxidoreductase (EC 1.17.4.1), encoded by KDHFCO_08005 and KDHFCO_08010.
- GDP + trdrd -> H2O + dGDP + trdox in the cytosol. 2'-Deoxyguanosine 5'-diphosphate:oxidized-thioredoxin 2'-oxidoreductase (EC 1.17.4.1), encoded by KDHFCO_08005 and KDHFCO_08010.
- UDP + trdrd -> H2O + dUDP + trdox in the cytosol. 2'-Deoxyuridine 5'-diphosphate:oxidized-thioredoxin 2'-oxidoreductase (EC 1.17.4.1), encoded by KDHFCO_08005 and KDHFCO_08010.
- H+ + ATP + dUMP <-> ADP + dUDP in the cytosol. ATP:dUMP phosphotransferase (EC 2.7.4.12, 2.7.4.13, 2.7.4.9), encoded by KDHFCO_02175.
- H2O + TPP -> Phosphate + 2 H+ + Thiamine phosphate in the cytosol. Thiamin diphosphate phosphohydrolase (EC 3.6.1.15), encoded by KDHFCO_08035.
- H2O + ITP -> Phosphate + H+ + IDP in the cytosol. ITP phosphohydrolase (EC 3.6.1.15), encoded by KDHFCO_08035.
- H2O + NTP -> Phosphate + H+ + NDP in the cytosol. NTP phosphohydrolase (EC 3.6.1.15), encoded by KDHFCO_08035.
- H2O + dUTP -> Phosphate + H+ + dUDP in the cytosol. dUTP nucleotidohydrolase (EC 3.6.1.15), encoded by KDHFCO_08035.
- 2 H2O + dCTP -> PPi + H+ + NH3 + dUMP in the cytosol. dCTP aminohydrolase (dUMP-forming) (EC 3.5.4.30), no gene assigned.
- 5-10-Methylenetetrahydrofolate + dUMP -> Dihydrofolate + dTMP in the cytosol. 5,10-Methylenetetrahydrofolate:dUMP C-methyltransferase (EC 2.1.1.45), encoded by KDHFCO_05035.
- H+ + ATP + dTMP <-> ADP + dTDP in the cytosol. ATP:dTMP phosphotransferase (EC 2.7.4.12, 2.7.4.13, 2.7.4.9), encoded by KDHFCO_02175 or KDHFCO_11165.
- 5-10-Methylenetetrahydrofolate + dUMP + FMNH2 <-> H+ + FMN + Tetrahydrofolate + dTMP in the cytosol. TMDSf (EC 2.1.1.45), encoded by KDHFCO_05035.
- H2O + dITP -> Phosphate + H+ + dIDP in the cytosol. nucleoside-triphosphatase (dITP) (EC 3.6.1.15), encoded by KDHFCO_08035.
- H2O + XTP -> Phosphate + H+ + XDP in the cytosol. nucleoside-triphosphatase (XTP) (EC 3.6.1.15), encoded by KDHFCO_08035.
- H2O + dGTP -> Phosphate + H+ + dGDP in the cytosol. nucleoside triphosphate phosphohydrolase (EC 3.6.1.15), encoded by KDHFCO_08035.
- H2O + dATP -> Phosphate + H+ + dADP in the cytosol. nucleoside triphosphate phosphohydrolase (EC 3.6.1.15), encoded by KDHFCO_08035.
- H2O + dCTP -> Phosphate + H+ + dCDP in the cytosol. nucleoside triphosphate phosphohydrolase (EC 3.6.1.15), encoded by KDHFCO_08035.
- H2O + TTP -> Phosphate + H+ + dTDP in the cytosol. NUCLEOSIDE-TRIPHOSPHATASE-RXN (EC 3.6.1.15), encoded by KDHFCO_08035.

Subsystem: pyrimidine deoxyribonucleotides de novo biosynthesis IV